Valine, leucine, and isoleucine metabolism in Klebsiella pneumoniae UHKPC23
Subsystem of AGORA2 Klebsiella pneumoniae UHKPC23, a genome-scale metabolic model of Klebsiella pneumoniae UHKPC23, version 2.01. It holds 37 reactions and 53 genes.
Reactions are grouped by the subsystem they have in other AGORA2 strains.

1. acyl-CoA dehydrogenase (Isobutiryl-CoA) (ACOADH2), EC 1.3.8.1
   2 isobutyryl-CoA(4-) + O2 -> 2 2-Methylprop-2-enoyl-CoA + 2 H2O  (cytoplasm)
   Genes: HK30_RS06100 or HK30_RS06250

2. L-2-aminohexanedioate:L-cysteine:L-valine ligase (AMP-forming, valine-inverting) (AHCVL)
   L-2-aminoadipate(1-) + 3 ATP + L-cysteine + H2O + L-valine <-> 3 AMP + delta(L-2-Aminoadipyl)-L-cysteinyl-D-valine + 3 H+ + 3 Diphosphate  (cytoplasm)
   Genes: WP_002916600.1

3. (2S)-alpha-Leucine 2,3-aminomutase (ALAM)
   L-leucine <-> (3R)-beta-Leucine  (cytoplasm)
   Genes: HK30_RS00595 or WP_002893882.1

4. dihydroxy-acid dehydratase (2,3-dihydroxy-3-methylbutanoate) (DHAD1), EC 4.2.1.9
   (R)-2,3-Dihydroxy-3-methylbutanoate -> 3-methyl-2-oxobutanoate + H2O  (cytoplasm)
   Genes: 1284788.3.3249.peg

5. 3-methyl-2-oxobutanoate synthase (3MOBS), EC 2.3.3.13, 4.1.3.12
   3-Carboxy-3-hydroxy-4-methylpentanoate + CoA + H+ <-> 3-methyl-2-oxobutanoate + Acetyl-CoA + H2O  (cytoplasm)
   Genes: 1284788.3.177.peg or 1284788.3.3491.peg

6. Valine Transaminase (VALTA), EC 2.6.1.42, 2.6.1.6
   2-Oxoglutarate + L-valine <-> 3-methyl-2-oxobutanoate + L-glutamate  (cytoplasm)
   Genes: 1284788.3.3248_18.peg

7. Valine-pyruvate aminotransferase, reversible (VPAMTr), EC 2.6.1.66
   Pyruvate + L-valine <-> 3-methyl-2-oxobutanoate + L-alanine  (cytoplasm)
   Genes: 1284788.3.3679.peg

8. Isoleucine Transaminase (ILETA), EC 2.6.1.42
   2-Oxoglutarate + L-isoleucine <-> 3-methyl-2-oxopentanoate + L-glutamate  (cytoplasm)
   Genes: 1284788.3.3248_18.peg

9. 2-oxoisovalerate dehydrogenase (acylating; 3-methyl-2-oxopentanoate) (OIVD3), EC 1.2.1.25
   3-methyl-2-oxopentanoate + CoA + NAD+ -> 2-methylbutanoyl-CoA(4-) + CO2 + NADH  (cytoplasm)

10. (S)-2-methylbutanoyl-CoA:oxygen 2,3-oxidoreductase (ACOAD20), EC 1.3.8.1
   2 2-methylbutanoyl-CoA(4-) + O2 -> 2 2-methylcrotonoyl-CoA(4-) + 2 H2O  (cytoplasm)
   Genes: HK30_RS06100 or HK30_RS06250

11. Leucine Transaminase (LEUTA), EC 2.6.1.42, 2.6.1.6, 2.6.1.67
   2-Oxoglutarate + L-leucine <-> 4-methyl-2-oxopentanoate + L-glutamate  (cytoplasm)
   Genes: 1284788.3.3248_18.peg

12. 2-oxoisovalerate dehydrogenase (acylating; 4-methyl-2-oxopentaoate) (OIVD1r), EC 1.2.1.25
   4-methyl-2-oxopentanoate + CoA + NAD+ <-> CO2 + Isovaleryl-CoA + NADH  (cytoplasm)

13. 3-Methylbutanoyl-CoA:(acceptor) 2,3-oxidoreductase (ACOAD8), EC 1.3.8.4
   FAD + Isovaleryl-CoA <-> 3-methylbut-2-enoyl-CoA(4-) + FADH2  (cytoplasm)
   Genes: WP_004152018.1 or HK30_RS04240 or HK30_RS04250 or WP_004151338.1

14. 3 hydroxyisobutyrate dehydrogenase (HIBD), EC 1.1.1.31
   3-hydroxy-2-methylpropanoate + NAD+ -> 2-methyl-3-oxopropanoate + H+ + NADH  (cytoplasm)
   Genes: WP_002903955.1 or HK30_RS07400 or HK30_RS18680 or WP_071526697.1 or HK30_RS00290 or WP_002903955.1

15. methylmalonate-semialdehyde dehydrogenase (MMSAD1), EC 1.2.1.27
   2-methyl-3-oxopropanoate + CoA + NAD+ -> CO2 + NADH + Propanoyl-CoA  (cytoplasm)
   Genes: HK30_RS22505

16. (2R,3S)-3-methylmalate:NAD+ oxidoreductase (IPMD2)
   D-erythro-3-Methylmalate + NAD+ -> 2-Oxobutanoate + CO2 + NADH  (cytoplasm)
   Genes: 1284788.3.178.peg

17. (S)-2-Aceto-2-hydroxybutanoate pyruvate-lyase (carboxylating) (ACHBPL), EC 2.2.1.6
   2-Oxobutanoate + Hydroxy ethyl Thiamin diphosphate <-> (S)-2-Aceto-2-hydroxybutanoate + Thiamine diphosphate  (cytoplasm)
   Genes: 1284788.3.1333_6.peg or 1284788.3.1334_7.peg or 1284788.3.174_7.peg or 1284788.3.175_6.peg or 1284788.3.3246_6.peg or 1284788.3.3247_7.peg

18. (S)-2-Aceto-2-hydroxybutanoate isomerase (2AHBUTI), EC 1.1.1.86, 5.4.99.3
   (S)-2-Aceto-2-hydroxybutanoate <-> (R)-3-Hydroxy-3-methyl-2-oxopentanoate  (cytoplasm)
   Genes: HK30_RS10445 or WP_002883178.1 or WP_002883178.1 or HK30_RS10445

19. (R)-2,3-Dihydroxy-3-methylpentanoate:NADP+ oxidoreductase (23DHMPO), EC 1.1.1.86
   (R)-2,3-Dihydroxy-3-methylpentanoate + NADP+ <-> (R)-3-Hydroxy-3-methyl-2-oxopentanoate + H+ + NADPH  (cytoplasm)
   Genes: WP_002883178.1 or HK30_RS10445 or WP_002883178.1 or HK30_RS10445

20. ketol-acid reductoisomerase (2-Acetolactate) (KARA2), EC 1.1.1.86
   (S)-2-Aceto-2-hydroxybutanoate + H+ + NADPH <-> (R)-2,3-Dihydroxy-3-methylpentanoate + NADP+  (cytoplasm)
   Genes: 1284788.3.3252.peg

21. Dihydroxy-acid dehydratase (2,3-dihydroxy-3-methylpentanoate) (DHAD2), EC 4.2.1.9
   (R)-2,3-Dihydroxy-3-methylpentanoate -> 3-methyl-2-oxopentanoate + H2O  (cytoplasm)
   Genes: 1284788.3.3249.peg

22. pyruvatethiamin diphosphate acetaldehydetransferase (ACLS_a), EC 2.2.1.6
   H+ + Pyruvate + Thiamine diphosphate -> CO2 + Hydroxy ethyl Thiamin diphosphate  (cytoplasm)
   Genes: HK30_RS00195 or ((WP_002888536.1 or HK30_RS25805 or HK30_RS20025 or HK30_RS10470) and (HK30_RS10475 or HK30_RS25800 or HK30_RS20030)) or HK30_RS18655 or HK30_RS25980 or WP_004151180.1 or WP_002915043.1 or HK30_RS00195

23. 2-Acetolactate pyruvate-lyase (carboxylating) (ACLS_b), EC 2.2.1.6
   (S)-2-Acetolactate + Thiamine diphosphate <-> Hydroxy ethyl Thiamin diphosphate + Pyruvate  (cytoplasm)
   Genes: 1284788.3.1333_6.peg or 1284788.3.1334_7.peg or 1284788.3.174_7.peg or 1284788.3.175_6.peg or 1284788.3.3246_6.peg or 1284788.3.3247_7.peg

24. acetolactate synthase (ACLS), EC 2.2.1.6
   H+ + 2 Pyruvate -> (S)-2-Acetolactate + CO2  (cytoplasm)
   Genes: WP_002915043.1 or WP_004151180.1

25. (S)-2-Acetolactate isomerase (ALACI), EC 5.4.99.3, 1.1.1.86
   (S)-2-Acetolactate <-> 2-Oxo-3-hydroxyisovalerate  (cytoplasm)
   Genes: 1284788.3.3252.peg

26. ketol-acid reductoisomerase (2,3-dihydroxy-3-methylbutanoate) (KARA3), EC 1.1.1.86
   (R)-2,3-Dihydroxy-3-methylbutanoate + NADP+ <-> 2-Oxo-3-hydroxyisovalerate + H+ + NADPH  (cytoplasm)
   Genes: 1284788.3.3252.peg

27. ketol-acid reductoisomerase (2,3-dihydroxy-3-methylbutanoate) (KARA1), EC 1.1.1.86
   (R)-2,3-Dihydroxy-3-methylbutanoate + NADP+ <-> (S)-2-Acetolactate + H+ + NADPH  (cytoplasm)
   Genes: 1284788.3.3252.peg

28. Lipoamide synthase (LPAMS), EC 1.2.4.1
   S-Acetyldihydrolipoamide + Thiamine diphosphate -> Hydroxy ethyl Thiamin diphosphate + lipoamide  (cytoplasm)
   Genes: HK30_RS25980

29. 3-isopropylmalate dehydrogenase (EC 1.1.1.85) (IPMDr)
   3-Carboxy-2-hydroxy-4-methylpentanoate + NAD+ <-> 3-Carboxy-4-methyl-2-oxopentanoate + H+ + NADH  (cytoplasm)
   Genes: 1284788.3.178.peg

30. 2-Oxo-4-methyl-3-carboxypentanoate decarboxylation (OMCDC), EC 1.1.1.85
   3-Carboxy-4-methyl-2-oxopentanoate + H+ -> 4-methyl-2-oxopentanoate + CO2  (cytoplasm)

31. 3-isopropylmalate dehydratase (IPPMIa), EC 4.2.1.33
   3-Carboxy-2-hydroxy-4-methylpentanoate <-> 2-Isopropylmaleate + H2O  (cytoplasm)
   Genes: 1284788.3.179_15.peg or 1284788.3.180_16.peg

32. 2-isopropylmalate hydratase (IPPMIb), EC 4.2.1.33
   2-Isopropylmaleate + H2O <-> 3-Carboxy-3-hydroxy-4-methylpentanoate  (cytoplasm)
   Genes: 1284788.3.179_15.peg or 1284788.3.180_16.peg

33. 2-Methylacetyl-CoA thiolase (MACCOAT), EC 2.3.1.16
   2-methylacetoacetyl-CoA(4-) + CoA -> Acetyl-CoA + Propanoyl-CoA  (cytoplasm)
   Genes: HK30_RS18685 or HK30_RS07395 or HK30_RS09710 or HK30_RS01220 or WP_004151639.1 or HK30_RS00285

34. (2R,3S)-2-methylmalyl-CoA hydro-lyase (2-methylfumaryl-CoA-forming) (MMCOAHL)
   L-erythro-3-Methylmalyl-CoA <-> H2O + H+ + Mesaconyl-CoA  (cytoplasm)
   Genes: HK30_RS07400 or HK30_RS00290

35. methylmalonate-semialdehyde dehydrogenase (propanol) (MMSAD2), EC 1.2.1.27
   CoA + NAD+ + Propanal -> H+ + NADH + Propanoyl-CoA  (cytoplasm)
   Genes: HK30_RS00940

36. methylmalonate-semialdehyde dehydrogenase (malonic semialdehyde) (MMSAD3), EC 1.2.1.27
   CoA + 3-oxopropanoate + NAD+ -> Acetyl-CoA + CO2 + NADH  (cytoplasm)
   Genes: HK30_RS22505

37. 3-oxoacid CoA-transferase (Succinyl-CoA: acetoacetate) (OCOAT1), EC 2.8.3.5
   Acetoacetate + Succinyl-CoA -> Acetoacetyl-CoA + Succinate  (cytoplasm)
   Genes: HK30_RS18690 or HK30_RS18695